One subsystem of 147206.0 (lanl/friendlyNets), a genome-scale metabolic model of Collinsella stercoris: 64 reactions and 37 genes.
The model file names no subsystems; reactions are grouped by the subsystem or pathway that their identifiers have in BiGG, VMH, KEGG or MetaCyc, so a group may be only a fragment of its pathway.

1. XTP pyrophosphohydrolase, EC 3.6.1.-, 3.6.1.19, 3.6.1.66
   XTP + H2O -> XMP + PPi + 2 H+  (cytosol)
   Genes: rdgB

2. Xanthosine-5'-phosphate:L-glutamine amido-ligase (AMP-forming), EC 6.3.5.2
   H2O + ATP + L-Glutamine + XMP -> PPi + AMP + L-Glutamate + 3 H+ + GMP  (cytosol)
   Genes: guaA or guaA or guaA

3. Guanosine 5'-monophosphate phosphohydrolase, EC 3.1.3.5
   GMP + H2O -> Guanosine + Phosphate  (cytosol)
   Genes: NQ498_RS02655

4. guanosine:phosphate alpha-D-ribosyltransferase, EC 2.4.2.1, 2.4.2.15
   Phosphate + Guanosine <-> Guanine + Ribose 1-phosphate  (cytosol)
   Genes: NQ498_RS05610 or deoD

5. GMP:diphosphate 5-phospho-alpha-D-ribosyltransferase, EC 2.4.2.22, 2.4.2.7, 2.4.2.8
   PRPP + Guanine -> PPi + H+ + GMP  (cytosol)
   Genes: hpt

6. ATP:GMP phosphotransferase, EC 2.7.4.8
   ATP + H+ + GMP <-> ADP + GDP  (cytosol)
   Genes: gmk

7. Deoxyguanosine:orthophosphate ribosyltransferase, EC 2.4.2.1, 2.4.2.4
   Phosphate + Deoxyguanosine <-> Guanine + deoxyribose-1-phosphate  (cytosol)
   Genes: NQ498_RS05610 or deoD

8. Guanosine ribohydrolase, EC 3.2.2.1, 3.2.2.8
   H2O + Guanosine <-> D-Ribose + Guanine  (cytosol)
   Genes: NQ498_RS04990

9. Xanthosine ribohydrolase, EC 3.2.2.1, 3.2.2.8
   Xanthosine + H2O <-> D-Ribose + XAN  (cytosol)
   Genes: NQ498_RS04990

10. Inosine ribohydrolase, EC 3.2.2.1, 3.2.2.2, 3.2.2.8
   H2O + Inosine <-> D-Ribose + HYXN  (cytosol)
   Genes: NQ498_RS04990

11. IMP:diphosphate phospho-D-ribosyltransferase, EC 2.4.2.8
   PRPP + HYXN -> IMP + PPi + H+  (cytosol)
   Genes: hpt

12. IMP:L-aspartate ligase (GDP-forming), EC 6.3.4.4
   GTP + L-Aspartate + IMP -> Phosphate + GDP + 2 H+ + Adenylosuccinate  (cytosol)
   Genes: NQ498_RS03815

13. N6-(1,2-dicarboxyethyl)AMP AMP-lyase (fumarate-forming), EC 4.3.2.2
   Adenylosuccinate <-> AMP + Fumarate  (cytosol)
   Genes: purB or purB

14. 1-(5'-Phosphoribosyl)-5-amino-4-(N-succinocarboxamide)-imidazole AMP-lyase, EC 4.3.2.2
   SAICAR <-> H+ + Fumarate + AICAR  (cytosol)
   Genes: purB

15. 1-(5'-Phosphoribosyl)-5-amino-4-imidazolecarboxamide:pyrophosphate phosphoribosyltransferase, EC 2.4.2.7
   AICAR + PPi + H+ <-> 5-Amino-4-imidazolecarboxyamide + PRPP  (cytosol)
   Genes: NQ498_RS08585

16. AMP:diphosphate phospho-D-ribosyltransferase, EC 2.4.2.7, 2.4.2.8
   PRPP + Adenine -> PPi + AMP + H+  (cytosol)
   Genes: NQ498_RS08585

17. 5-phosphoribosylamine:diphosphate phospho-alpha-D-ribosyltransferase (glutamate-amidating), EC 2.4.2.14
   H2O + L-Glutamine + PRPP -> 5-Phosphoribosylamine + PPi + L-Glutamate + H+  (cytosol)
   Genes: NQ498_RS03860

18. 5-Phospho-D-ribosylamine:glycine ligase (ADP-forming), EC 6.3.4.13
   ATP + Glycine + 5-Phosphoribosylamine -> ADP + Phosphate + H+ + GAR  (cytosol)
   Genes: purD

19. 10-Formyltetrahydrofolate:5'-phosphoribosylglycinamide formyltransferase, EC 2.1.2.2
   10-Formyltetrahydrofolate + GAR <-> H+ + Tetrahydrofolate + N-Formyl-GAR  (cytosol)
   Genes: WP_050755020.1

20. 10-Formyltetrahydrofolate:5'-phosphoribosyl-5-amino-4-imidazolecarboxamide formyltransferase, EC 2.1.2.3
   10-Formyltetrahydrofolate + AICAR <-> Tetrahydrofolate + FAICAR  (cytosol)
   Genes: purH

21. IMP 1,2-hydrolase (decyclizing), EC 2.1.2.3, 3.5.4.10
   H2O + IMP <-> FAICAR  (cytosol)
   Genes: purH

22. 5'-Phosphoribosylformylglycinamide:L-glutamine amido-ligase (ADP-forming), EC 6.3.5.3
   H2O + ATP + L-Glutamine + N-Formyl-GAR -> ADP + Phosphate + L-Glutamate + H+ + 5'-Phosphoribosylformylglycinamidine  (cytosol)
   Genes: NQ498_RS06740 and NQ498_RS06740

23. 2-(Formamido)-N1-(5-phosphoribosyl)acetamidine cyclo-ligase (ADP-forming), EC 6.3.3.1
   5'-Phosphoribosylformylglycinamidine + ATP -> AIR + ADP + Phosphate + H+  (cytosol)
   Genes: purM

24. XMP:pyrophosphate phosphoribosyltransferase, EC 2.4.2.22, 2.4.2.8
   PRPP + XAN -> PPi + H+ + XMP  (cytosol)
   Genes: NQ498_RS10110

25. Xanthosine 5'-phosphate phosphohydrolase, EC 3.1.3.5
   H2O + XMP -> Phosphate + Xanthosine  (cytosol)
   Genes: NQ498_RS02655

26. Xanthosine:orthophosphate ribosyltransferase, EC 2.4.2.-, 2.4.2.1
   Phosphate + Xanthosine <-> XAN + Ribose 1-phosphate  (cytosol)
   Genes: NQ498_RS05610 or deoD

27. inosine:phosphate alpha-D-ribosyltransferase, EC 2.4.2.1, 2.4.2.15
   Phosphate + Inosine <-> Ribose 1-phosphate + HYXN  (cytosol)
   Genes: NQ498_RS05610 or deoD

28. Deoxyinosine:orthophosphate ribosyltransferase, EC 2.4.2.1, 2.4.2.4
   Deoxyinosine + Phosphate <-> HYXN + deoxyribose-1-phosphate  (cytosol)
   Genes: NQ498_RS05610 or deoD

29. Deoxyadenosine:orthophosphate ribosyltransferase, EC 2.4.2.1
   Deoxyadenosine + Phosphate <-> Adenine + deoxyribose-1-phosphate  (cytosol)
   Genes: NQ498_RS05610 or deoD

30. Adenine aminohydrolase, EC 3.5.4.2
   H2O + H+ + Adenine -> NH3 + HYXN  (cytosol)
   Genes: NQ498_RS07065

31. Adenosine:phosphate alpha-D-ribosyltransferase, EC 2.4.2.1
   Adenosine + Phosphate <-> Adenine + Ribose 1-phosphate  (cytosol)
   Genes: NQ498_RS05610 or deoD

32. IMP:NAD+ oxidoreductase, EC 1.1.1.205
   H2O + NAD + IMP <-> NADH + H+ + XMP  (cytosol)
   Genes: NQ498_RS09855

33. Inosine 5'-monophosphate phosphohydrolase, EC 3.1.3.5, 3.1.3.99
   H2O + IMP -> Phosphate + Inosine  (cytosol)
   Genes: NQ498_RS02655

34. guanosine-3',5'-bis(diphosphate) 3'-diphosphohydrolase, EC 3.1.7.2
   Guanosine 3',5'-bis(diphosphate) + H2O -> GDP + PPi  (cytosol)
   Genes: NQ498_RS00790 or NQ498_RS06245

35. ATP:AMP phosphotransferase, EC 2.7.4.3
   ATP + AMP + H+ <-> 2 ADP  (cytosol)
   Genes: NQ498_RS06990

36. 2'-Deoxyguanosine 5'-triphosphate:oxydized-thioredoxin 2'-oxidoreductase, EC 1.17.4.2
   GTP + trdrd -> H2O + dGTP + trdox  (cytosol)
   Genes: nrdD

37. dGTP:pyruvate 2-O-phosphotransferase, EC 2.7.1.40
   dGTP + Pyruvate <-> dGDP + Phosphoenolpyruvate + H+  (cytosol)
   Genes: WP_227917698.1

38. dATP:pyruvate 2-O-phosphotransferase, EC 2.7.1.40
   Pyruvate + dATP <-> Phosphoenolpyruvate + H+ + dADP  (cytosol)
   Genes: WP_227917698.1

39. ATP:dAMP phosphotransferase, EC 2.7.4.11, 2.7.4.3
   dAMP + ATP + H+ <-> ADP + dADP  (cytosol)
   Genes: NQ498_RS06990

40. ATP:dADP phosphotransferase, EC 2.7.4.6
   ATP + dADP <-> ADP + dATP  (cytosol)
   Genes: WP_187371199.1

41. ATP:(d)GMP phosphotransferase, EC 2.7.4.12, 2.7.4.8
   ATP + H+ + dGMP <-> ADP + dGDP  (cytosol)
   Genes: gmk

42. ATP:dGDP phosphotransferase, EC 2.7.4.6
   ATP + dGDP <-> ADP + dGTP  (cytosol)
   Genes: WP_187371199.1

43. dGTP triphosphohydrolase, EC 3.1.5.1
   H2O + dGTP <-> Triphosphate + Deoxyguanosine  (cytosol)
   Genes: NQ498_RS09630

44. 2'-Deoxyguanosine 5'-triphosphate diphosphohydrolase, EC 3.6.1.-, 3.6.1.19
   H2O + dGTP -> PPi + 2 H+ + dGMP  (cytosol)
   Genes: mazG

45. 2'-Deoxyguanosine 5'-monophosphate phosphohydrolase, EC 3.1.3.5
   dGMP + H2O -> Deoxyguanosine + Phosphate  (cytosol)
   Genes: NQ498_RS02655

46. ATP:GDP phosphotransferase, EC 2.7.4.6
   ATP + GDP <-> ADP + GTP  (cytosol)
   Genes: WP_187371199.1

47. 5-carboxyamino-1-(5-phospho-D-ribosyl)imidazole carboxymutase, EC 5.4.99.18
   5-phosphoribosyl-5-carboxyaminoimidazole <-> 5'-Phosphoribosyl-4-carboxy-5-aminoimidazole  (cytosol)
   Genes: purE or purE

48. 1-(5-Phosphoribosyl)-5-amino-4-carboxyimidazole:L-aspartate ligase (ADP-forming), EC 6.3.2.6
   5'-Phosphoribosyl-4-carboxy-5-aminoimidazole + ATP + L-Aspartate -> SAICAR + ADP + Phosphate + H+  (cytosol)
   Genes: NQ498_RS03145

49. ATP:IDP phosphotransferase, EC 2.7.4.6
   IDP + ATP <-> ADP + ITP  (cytosol)
   Genes: WP_187371199.1

50. Inosine 5'-triphosphate pyrophosphohydrolase, EC 3.6.1.-, 3.6.1.19, 3.6.1.8
   ITP + H2O -> PPi + 2 H+ + IMP  (cytosol)
   Genes: rdgB

51. ADPribose ribophosphohydrolase, EC 3.6.1.-, 3.6.1.13, 3.6.1.21
   ADPribose + H2O -> AMP + 2 H+ + ribose-5-phosphate  (cytosol)
   Genes: NQ498_RS03825

52. 2'-Deoxyadenosine 5'-diphosphate:oxidized-thioredoxin 2'-oxidoreductase, EC 1.17.4.1
   ADP + trdrd -> H2O + dADP + trdox  (cytosol)
   Genes: NQ498_RS02320 or NQ498_RS02325

53. GTP:pyruvate 2-O-phosphotransferase, EC 2.7.1.40
   Pyruvate + GTP -> GDP + Phosphoenolpyruvate + H+  (cytosol)
   Genes: WP_227917698.1

54. ATP:GTP 3'-diphosphotransferase, EC 2.7.6.5
   ATP + GTP -> Guanosine 5'-triphosphate,3'-diphosphate + AMP + 2 H+  (cytosol)
   Genes: NQ498_RS00790 or NQ498_RS06245

55. Urea amidohydrolase, EC 3.5.1.5
   Urea + H2O + 2 H+ -> CO2 + 2 NH3  (cytosol)
   Genes: larC

56. GTP phosphohydrolase (vesicle-releasing), EC 3.6.1.15, 3.6.1.5, 3.6.5.1
   H2O + GTP -> Phosphate + GDP + H+  (cytosol)
   Genes: rsgA

57. 2'-Deoxyadenosine 5'-monophosphate phosphohydrolase, EC 3.1.3.5
   H2O + dAMP -> Phosphate + Deoxyadenosine  (cytosol)
   Genes: NQ498_RS02655

58. GTP diphosphohydrolase (diphosphate-forming), EC 3.6.1.19, 3.6.1.8
   H2O + GTP -> PPi + 2 H+ + GMP  (cytosol)
   Genes: mazG

59. 2'-Deoxyguanosine 5'-diphosphate:oxidized-thioredoxin 2'-oxidoreductase, EC 1.17.4.1
   GDP + trdrd -> H2O + dGDP + trdox  (cytosol)
   Genes: NQ498_RS02320 or trxA or NQ498_RS02325

60. ATP:carbamate phosphotransferase, EC 2.7.2.2
   ATP + CO2 + NH3 <-> ADP + 2 H+ + Carbamoylphosphate  (cytosol)
   Genes: arcC

61. ATP diphosphohydrolase (diphosphate-forming), EC 3.6.1.8
   H2O + ATP -> PPi + AMP + 2 H+  (cytosol)
   Genes: mazG

62. 2'-Deoxyinosine-5'-triphosphate pyrophosphohydrolase, EC 3.6.1.-, 3.6.1.19
   dITP + H2O -> dIMP + PPi + 2 H+  (cytosol)
   Genes: rdgB

63. 2'-Deoxyadenosine 5'-triphosphate:oxydized-thioredoxin 2'-oxidoreductase, EC 1.17.4.2
   ATP + trdrd -> H2O + dATP + trdox  (cytosol)
   Genes: nrdD

64. rxn04457
   5-Hydroxy-2-oxo-4-ureido-2,5-dihydro-1H-imidazole-5-carboxylate -> (R)-Allantoin + CO2  (cytosol)

Subsystem: Purine metabolism